2023-04-19_First_EC_model (eljungqvist/eciGEL): Cyanoamino acid metabolism
Organism: an organism or community that the file does not name
8 reactions and 1 gene.
The model file names no subsystems; reactions are grouped by the subsystem or pathway that their identifiers have in BiGG, VMH, KEGG or MetaCyc, so a group may be only a fragment of its pathway.

1. beta-D-glucoside glucohydrolase (R10039), EC 3.2.1.21
   H2O + Lotaustralin -> beta-D-Glucose + (2R)-2-Hydroxy-2-methylbutanenitrile  (cytosol)
   Genes: G_IB49_08540 [IB49_08540]

2. beta-D-glucoside glucohydrolase (reversible) (R10035_REV), EC 3.2.1.21
   beta-D-Glucose + (S)-4-Hydroxymandelonitrile -> H2O + Dhurrin  (cytosol)
   Genes: G_IB49_08540 [IB49_08540]

3. beta-D-glucoside glucohydrolase (R10035), EC 3.2.1.21
   H2O + Dhurrin -> beta-D-Glucose + (S)-4-Hydroxymandelonitrile  (cytosol)
   Genes: G_IB49_08540 [IB49_08540]

4. beta-D-glucoside glucohydrolase (R10040), EC 3.2.1.21
   H2O + Linamarin -> beta-D-Glucose + Acetone cyanohydrin  (cytosol)
   Genes: G_IB49_08540 [IB49_08540]

5. (R)-Prunasin beta-D-glucohydrolase (R02558), EC 3.2.1.21, 3.2.1.118
   H2O + Prunasin -> D-Glucose + Mandelonitrile  (cytosol)
   Genes: G_IB49_08540 [IB49_08540]

6. (R)-Prunasin beta-D-glucohydrolase (reversible) (R02558_REV), EC 3.2.1.21, 3.2.1.118
   D-Glucose + Mandelonitrile -> H2O + Prunasin  (cytosol)
   Genes: G_IB49_08540 [IB49_08540]

7. amygdalin beta-glucosidase (R02985), EC 3.2.1.21, 3.2.1.117
   D-Glucose + Prunasin -> H2O + Amygdalin  (cytosol)
   Genes: G_IB49_08540 [IB49_08540]

8. amygdalin beta-glucosidase (reversible) (R02985_REV), EC 3.2.1.21, 3.2.1.117
   H2O + Amygdalin -> D-Glucose + Prunasin  (cytosol)
   Genes: G_IB49_08540 [IB49_08540]